SRR22360822_bin.19 (ParkinsonLab/Chicken_microbiome): folate polyglutamylation
Organism: an organism or community that the file does not name
4 reactions and 2 genes.

1. Tetrahydrofolate:L-glutamate gamma-ligase (ADP-forming) (rxn00689_c0), EC 6.3.2.17
   ATP + L-Glutamate + Tetrahydrofolate → H+ + ADP + Phosphate + THF-L-glutamate  (cytosol)
   Genes: k141_142805_1668_2942

2. 10-Formyltetrahydrofolate:L-glutamate ligase (ADP-forming) (rxn01210_c0), EC 6.3.2.12
   ATP + L-Glutamate + 10-Formyltetrahydrofolate → H+ + ADP + Phosphate + 10-Formyl-THF-L-glutamate  (cytosol)
   Genes: k141_142805_1743_2921

3. 10-Formyltetrahydrofolyl L-glutamate:L-glutamate gamma-ligase (ADP-forming) (rxn06882_c0), EC 6.3.2.17
   ATP + L-Glutamate + 10-Formyl-THF-L-glutamate → H+ + ADP + Phosphate + 10-Formyl-THF-polyglutamate  (cytosol)
   Genes: k141_142805_1668_2942

4. 7,8-dihydropteroate:L-glutamate ligase (ADP-forming) (rxn01603_c0), EC 6.3.2.12
   ATP + L-Glutamate + Dihydropteroate → H+ + ADP + Phosphate + Dihydrofolate  (cytosol)
   Genes: k141_142805_1743_2921